# Phosphotransferase system (PTS) - Enterobacter kobei DSM 13645
KEGG pathway ekb02060
Organism: Enterobacter kobei DSM 13645 (Prokaryotes > Bacteria > Enterobacteria > Enterobacter)
Derived from the reference map by orthology, which does not show that the pathway is active here.
Only part of this genome's gene assignments is listed here.
Class: Environmental Information Processing > Membrane transport

Interactions and regulation (reference wiring, genes placed by orthology):
  BFV64_16185 [ptsI] activates BFV64_16180 [ptsH] by phosphorylation.
  BFV64_16180 [ptsH] activates the complex of BFV64_16190 [crr] + BFV64_08595 [ptsG], BFV64_06125 [nagE], the complex of BFV64_16635 [malX]/BFV64_18565 [malX] + BFV64_16190 [crr], BFV64_11655 [scrA]/BFV64_16790 [scrA], the complex of BFV64_18310 [ascF] + BFV64_16190 [crr], the complex of BFV64_02175 [treB] + BFV64_16190 [crr], BFV64_16190 [crr], the complex of BFV64_00245 [celB] group (BFV64_00245 [celB], BFV64_02800 [celB], BFV64_06780 [celB], BFV64_09160 [celB], BFV64_16365 [celB]) + BFV64_00250 [celA]/BFV64_00960 [celA]/BFV64_09155 [celA] + BFV64_00955 [celC]/BFV64_09165 [celC], BFV64_00625 [mtlA], BFV64_06300 [mngA], the complex of BFV64_13525 [manZ] + BFV64_13520 [manY] + BFV64_13515 [manX], the complex of srlE + BFV64_18250 [srlB] + srlA, the complex of BFV64_20605 [gatB] + BFV64_20610 [gatC] + BFV64_20600 [gatA], the complex of BFV64_15760 [ulaA] + BFV64_01845 [ulaC]/BFV64_15770 [ulaC] + BFV64_01840 [ulaB]/BFV64_15765 [ulaB] and BFV64_05345 [ptsG] by phosphorylation.
  The complex of BFV64_16190 [crr] + BFV64_08595 [ptsG] is linked to D-Glucose 6-phosphate (relation type not given).
  The complex of BFV64_13525 [manZ] + BFV64_13520 [manY] + BFV64_13515 [manX] is linked to D-Mannose 6-phosphate (relation type not given).
  BFV64_05345 [ptsG] is linked to D-Glucose 6-phosphate (relation type not given).
  BFV64_06125 [nagE] is linked to N-Acetyl-D-glucosamine 6-phosphate (relation type not given).
  The complex of BFV64_16635 [malX]/BFV64_18565 [malX] + BFV64_16190 [crr] is linked to Maltose 6'-phosphate/D-Glucose 6-phosphate (relation type not given).
  BFV64_11655 [scrA]/BFV64_16790 [scrA] is linked to Sucrose 6-phosphate (relation type not given).
  The complex of BFV64_18310 [ascF] + BFV64_16190 [crr] is linked to Arbutin 6-phosphate/Salicin 6-phosphate/6-Phospho-beta-D-glucosyl-(1,4)-D-glucose (relation type not given).
  BFV64_16190 [crr] is linked to N-Acetylmuramic acid 6-phosphate (relation type not given).
  The complex of BFV64_02175 [treB] + BFV64_16190 [crr] is linked to alpha,alpha'-Trehalose 6-phosphate (relation type not given).
  The complex of BFV64_20605 [gatB] + BFV64_20610 [gatC] + BFV64_20600 [gatA] is linked to Galactitol 1-phosphate (relation type not given).
  The complex of srlE + BFV64_18250 [srlB] + srlA is linked to Sorbitol 6-phosphate (relation type not given).
  BFV64_06300 [mngA] is linked to 2-O-(6-Phospho-alpha-mannosyl)-D-glycerate (relation type not given).
  BFV64_00625 [mtlA] is linked to D-Mannitol 1-phosphate (relation type not given).
  The complex of BFV64_15760 [ulaA] + BFV64_01845 [ulaC]/BFV64_15770 [ulaC] + BFV64_01840 [ulaB]/BFV64_15765 [ulaB] is linked to L-Ascorbate 6-phosphate (relation type not given).
  The complex of BFV64_00245 [celB] group + BFV64_00250 [celA]/BFV64_00960 [celA]/BFV64_09155 [celA] + BFV64_00955 [celC]/BFV64_09165 [celC] is linked to N,N'-Diacetylchitobiose 6'-phosphate/6-Phospho-beta-D-glucosyl-(1,4)-D-glucose (relation type not given).
  BFV64_16185 [ptsI] activates BFV64_15245 [fruB]/BFV64_16180 [ptsH] by phosphorylation.
  BFV64_15245 [fruB]/BFV64_16180 [ptsH] activates BFV64_02155 [fruA]/BFV64_15235 [fruA] by phosphorylation.
  D-Glucose is linked to the complex of BFV64_16190 [crr] + BFV64_08595 [ptsG] (relation type not given).
  D-Mannose is linked to the complex of BFV64_13525 [manZ] + BFV64_13520 [manY] + BFV64_13515 [manX] (relation type not given).
  BFV64_15240 [fruK] is linked to beta-D-Fructose 1,6-bisphosphate (relation type not given).
  N-Acetyl-D-glucosamine is linked to BFV64_06125 [nagE] (relation type not given).
  Maltose/D-Glucose is linked to the complex of BFV64_16635 [malX]/BFV64_18565 [malX] + BFV64_16190 [crr] (relation type not given).
  D-Glucose/D-Glucoside is linked to BFV64_05345 [ptsG] (relation type not given).
  BFV64_18790 [ptsP] activates BFV64_20935 [ptsO] by phosphorylation.
  BFV64_20935 [ptsO] activates BFV64_20925 [ptsN] by phosphorylation.
  Sucrose is linked to BFV64_11655 [scrA]/BFV64_16790 [scrA] (relation type not given).
  Arbutin/Salicin/Cellobiose is linked to the complex of BFV64_18310 [ascF] + BFV64_16190 [crr] (relation type not given).
  Nitrogen is linked to BFV64_20925 [ptsN] (relation type not given).
  alpha,alpha-Trehalose is linked to the complex of BFV64_02175 [treB] + BFV64_16190 [crr] (relation type not given).
  N-Acetylmuramate is linked to BFV64_16190 [crr] (relation type not given).
  D-Sorbitol is linked to the complex of srlE + BFV64_18250 [srlB] + srlA (relation type not given).
  Galactitol is linked to the complex of BFV64_20605 [gatB] + BFV64_20610 [gatC] + BFV64_20600 [gatA] (relation type not given).
  Mannitol is linked to BFV64_00625 [mtlA] (relation type not given).
  2-O-(alpha-D-Mannosyl)-D-glycerate is linked to BFV64_06300 [mngA] (relation type not given).
  Ascorbate is linked to the complex of BFV64_15760 [ulaA] + BFV64_01845 [ulaC]/BFV64_15770 [ulaC] + BFV64_01840 [ulaB]/BFV64_15765 [ulaB] (relation type not given).
  Cellobiose/Chitobiose is linked to the complex of BFV64_00245 [celB] group + BFV64_00250 [celA]/BFV64_00960 [celA]/BFV64_09155 [celA] + BFV64_00955 [celC]/BFV64_09165 [celC] (relation type not given).

Genes:
  BFV64_15240: 1-phosphofructokinase [K00882; EC 2.7.1.56]
  BFV64_00095: PTS alpha-glucoside transporter subunit IICB [K02750; EC 2.7.1.208, 2.7.1.-]
  BFV64_18310: PTS cellobiose/arbutin/salicin transporter subunit IIBC [K02753; EC 2.7.1.-]
  BFV64_00955: PTS lactose transporter subunit IIA [K02759; EC 2.7.1.196, 2.7.1.205]
  BFV64_09165: PTS N N'-diacetylchitobiose transporter subunit IIA [K02759; EC 2.7.1.196, 2.7.1.205]
  BFV64_00250: PTS sugar transporter subunit IIB [K02760; EC 2.7.1.196, 2.7.1.205]
  BFV64_00960: PTS sugar transporter subunit IIB [K02760; EC 2.7.1.196, 2.7.1.205]
  BFV64_09155: PTS sugar transporter subunit IIB [K02760; EC 2.7.1.196, 2.7.1.205]
  BFV64_00245: PTS cellobiose transporter subunit IIC [K02761]
  BFV64_02800: PTS cellobiose transporter subunit IIC [K02761]
  BFV64_06780: PTS cellobiose transporter subunit IIC [K02761]
  BFV64_09160: PTS N,N'-diacetylchitobiose transporter subunit IIC [K02761]
  BFV64_16365: PTS system, cellobiose-specific IIC component [K02761]
  BFV64_02155: PTS lactose transporter subunit IIB [K02770; EC 2.7.1.202]
  BFV64_15235: PTS fructose transporter subunit IIBC [K02770; EC 2.7.1.202]
  BFV64_20600: PTS galactitol transporter subunit IIA [K02773; EC 2.7.1.200]
  BFV64_20605: PTS galactitol transporter subunit IIB [K02774; EC 2.7.1.200]
  BFV64_20610: PTS galactitol transporter subunit IIC [K02775]
  BFV64_16190: PTS glucose transporter subunit IIA [K02777; EC 2.7.1.-]
  BFV64_08595: PTS glucose transporter subunit IIBC [K02779; EC 2.7.1.199]
  BFV64_18250: PTS glucitol/sorbitol transporter subunit IIA [K02781; EC 2.7.1.198]
  srlE (BFV64_18245): PTS glucitol/sorbitol transporter subunit IIB [K02782; EC 2.7.1.198]
  srlA (BFV64_18240): PTS glucitol/sorbitol transporter subunit IIC [K02783]
  BFV64_16180: PTS sugar transporter [K02784]
  BFV64_16635: PTS glucose transporter subunit IIBC [K02791; EC 2.7.1.199, 2.7.1.208]
  BFV64_18565: PTS glucose transporter subunit IIB [K02791; EC 2.7.1.199, 2.7.1.208]
  BFV64_13515: PTS mannose transporter subunit IIAB [K02794; EC 2.7.1.191]
  BFV64_13520: PTS mannose/fructose/sorbose transporter subunit IIC [K02795]
  BFV64_13525: PTS mannose transporter subunit IID [K02796]
  BFV64_00625: PTS mannitol transporter subunit IICBA [K02800; EC 2.7.1.197]
  BFV64_06125: PTS N-acetyl glucosamine transporter subunit IIABC [K02804; EC 2.7.1.193]
  BFV64_20925: PTS IIA-like nitrogen-regulatory protein PtsN [K02806; EC 2.7.1.-]
  BFV64_11655: PTS sucrose transporter subunit IIBC [K02810; EC 2.7.1.211]
  BFV64_16790: PTS sugar transporter subunit IIC [K02810; EC 2.7.1.211]
  BFV64_02175: PTS trehalose transporter subunit IIBC [K02819; EC 2.7.1.201]
  BFV64_01845: PTS ascorbate-specific transporter subunit IIA [K02821; EC 2.7.1.194]
  BFV64_15770: PTS ascorbate transporter subunit IIA [K02821; EC 2.7.1.194]
  BFV64_01840: PTS L-ascorbate transporter subunit IIB [K02822; EC 2.7.1.194]
  BFV64_15765: PTS mannitol transporter subunit IIB [K02822; EC 2.7.1.194]
  BFV64_15760: PTS ascorbate transporter subunit IIC [K03475]
  BFV64_16185: phosphoenolpyruvate--protein phosphotransferase [K08483; EC 2.7.3.9]
  BFV64_18790: phosphoenolpyruvate--protein phosphotransferase PtsP [K08484; EC 2.7.3.9]
  BFV64_20935: phosphohistidinoprotein-hexose phosphotransferase [K08485]
  BFV64_15245: bifunctional PTS fructose transporter subunit IIA/HPr protein [K11183; EC 2.7.1.202]
  BFV64_06300: PTS 2-O-a-mannosyl-D-glycerate transporter subunit IIABC [K11200; EC 2.7.1.195]
  BFV64_05345: PTS N-acetylglucosamine transporter subunit IICB [K20118; EC 2.7.1.199]
